# Biosynthesis of amino acids - Corynebacterium ulcerans 05146
KEGG pathway cuz01230
Organism: Corynebacterium ulcerans 05146 (Prokaryotes > Bacteria > Actinomycetota > Corynebacterium)
Genes are placed on KEGG's reference pathway by orthology. The organism may not use every step.
Only part of this genome's gene assignments is listed here.
Class: Pathway map

This map presents a modular architecture of the biosynthesis pathways of twenty amino acids, which may be viewed as consisting of the core part and its extensions. The core part is the KEGG module for conversion of three-carbon compounds from glyceraldehyde-3P to pyruvate, together with the pathways around serine and glycine. This KEGG module is the most conserved one in the KEGG MODULE database and is found in almost all the completely sequenced genomes. The extensions are the pathways containing the reaction modules RM001, RM033, RM032, and RM002 for biosynthesis of branched-chain amino acids (left) and basic amino acids (bottom), and the pathways for biosynthesis of histidine and aromatic amino acids (top right). It is interesting to note that the so-called essential amino acids that cannot be synthesized in human and other organisms generally appear in these extensions. Furthermore, the bottom extension of basic amino acids appears to be most divergent containing multiple pathways for lysine biosynthesis and multiple gene sets for arginine biosynthesis.

[Valine/isoleucine biosynthesis, pyruvate => valine / 2-oxobutanoate => isoleucine (module M00019, complete in this genome)]
(1) Pyruvate => (S)-2-Acetolactate. (S)-2-Acetolactate + CO2 <=> 2 Pyruvate (R00226, EC 2.2.1.6). Catalysed by acetolactate synthase I/II/III large subunit: ilvB (Cul05146_1007); acetolactate synthase I/III small subunit: ilvN (Cul05146_1008).
(2) (S)-2-Acetolactate <=> 3-Hydroxy-3-methyl-2-oxobutanoic acid (R05071, EC 1.1.1.86). Catalysed by ketol-acid reductoisomerase: ilvC (Cul05146_1009).
(3) 3-Hydroxy-3-methyl-2-oxobutanoic acid => (R)-2,3-Dihydroxy-3-methylbutanoate. (R)-2,3-Dihydroxy-3-methylbutanoate + NADP+ <=> 3-Hydroxy-3-methyl-2-oxobutanoic acid + NADPH + H+ (R04440, EC 1.1.1.86). Catalysed by ketol-acid reductoisomerase: ilvC.
- Alternative to steps 2-3: (S)-2-Acetolactate => (R)-2,3-Dihydroxy-3-methylbutanoate. (R)-2,3-Dihydroxy-3-methylbutanoate + NADP+ <=> (S)-2-Acetolactate + NADPH + H+ (R04439, EC 1.1.1.86). Catalysed by ketol-acid reductoisomerase: ilvC.
(4) (R)-2,3-Dihydroxy-3-methylbutanoate => 3-Methyl-2-oxobutanoic acid. (R)-2,3-Dihydroxy-3-methylbutanoate <=> 3-Methyl-2-oxobutanoic acid + H2O (R04441, EC 4.2.1.9). Catalysed by dihydroxy-acid dehydratase: ilvD (Cul05146_1004).
(5) 3-Methyl-2-oxobutanoic acid <=> L-Valine. L-Valine + 2-Oxoglutarate <=> 3-Methyl-2-oxobutanoic acid + L-Glutamate (R01214, EC 2.6.1.42). Catalysed by branched-chain amino acid aminotransferase: ilvE (Cul05146_1593).
(6) New starting compound: 2-Oxobutanoate => (S)-2-Aceto-2-hydroxybutanoate. Pyruvate + 2-Oxobutanoate <=> (S)-2-Aceto-2-hydroxybutanoate + CO2 (R08648, EC 2.2.1.6). Catalysed by acetolactate synthase I/II/III large subunit: ilvB; acetolactate synthase I/III small subunit: ilvN.
(7) (S)-2-Aceto-2-hydroxybutanoate <=> (R)-3-Hydroxy-3-methyl-2-oxopentanoate (R05069, EC 1.1.1.86). Catalysed by ketol-acid reductoisomerase: ilvC.
(8) (R)-3-Hydroxy-3-methyl-2-oxopentanoate => (R)-2,3-Dihydroxy-3-methylpentanoate. (R)-2,3-Dihydroxy-3-methylpentanoate + NADP+ <=> (R)-3-Hydroxy-3-methyl-2-oxopentanoate + NADPH + H+ (R05068, EC 1.1.1.86). Catalysed by ketol-acid reductoisomerase: ilvC.
(9) (R)-2,3-Dihydroxy-3-methylpentanoate => (S)-3-Methyl-2-oxopentanoic acid. (R)-2,3-Dihydroxy-3-methylpentanoate <=> (S)-3-Methyl-2-oxopentanoic acid + H2O (R05070, EC 4.2.1.9). Catalysed by dihydroxy-acid dehydratase: ilvD.
(10) (S)-3-Methyl-2-oxopentanoic acid <=> L-Isoleucine. L-Isoleucine + 2-Oxoglutarate <=> (S)-3-Methyl-2-oxopentanoic acid + L-Glutamate (R02199, EC 2.6.1.42). Catalysed by branched-chain amino acid aminotransferase: ilvE.

[Lysine biosynthesis, succinyl-DAP pathway, aspartate => lysine (module M00016, complete in this genome)]
(1) L-Aspartate => 4-Phospho-L-aspartate. ATP + L-Aspartate <=> ADP + 4-Phospho-L-aspartate (R00480, EC 2.7.2.4). Catalysed by aspartate kinase: lysC (Cul05146_0243).
(2) 4-Phospho-L-aspartate => L-Aspartate 4-semialdehyde. L-Aspartate 4-semialdehyde + Orthophosphate + NADP+ <=> 4-Phospho-L-aspartate + NADPH + H+ (R02291, EC 1.2.1.11). Catalysed by aspartate-semialdehyde dehydrogenase: asd (Cul05146_0245).
(3) L-Aspartate 4-semialdehyde => (2S,4S)-4-Hydroxy-2,3,4,5-tetrahydrodipicolinate. L-Aspartate 4-semialdehyde + Pyruvate <=> (2S,4S)-4-Hydroxy-2,3,4,5-tetrahydrodipicolinate + H2O (R10147, EC 4.3.3.7). Catalysed by 4-hydroxy-tetrahydrodipicolinate synthase: dapA (Cul05146_1408), dapA1 (Cul05146_1802), nanL (Cul05146_2285).
(4) (2S,4S)-4-Hydroxy-2,3,4,5-tetrahydrodipicolinate => 2,3,4,5-Tetrahydrodipicolinate. 2,3,4,5-Tetrahydrodipicolinate + NAD+ + H2O <=> (2S,4S)-4-Hydroxy-2,3,4,5-tetrahydrodipicolinate + NADH + H+ (R04198, EC 1.17.1.8). Catalysed by 4-hydroxy-tetrahydrodipicolinate reductase: dapB (Cul05146_1410). Alternatively: 2,3,4,5-Tetrahydrodipicolinate + NADP+ + H2O <=> (2S,4S)-4-Hydroxy-2,3,4,5-tetrahydrodipicolinate + NADPH + H+ (R04199, EC 1.17.1.8). Catalysed by 4-hydroxy-tetrahydrodipicolinate reductase: dapB.
(5) 2,3,4,5-Tetrahydrodipicolinate => N-Succinyl-2-L-amino-6-oxoheptanedioate. Succinyl-CoA + 2,3,4,5-Tetrahydrodipicolinate + H2O <=> CoA + N-Succinyl-2-L-amino-6-oxoheptanedioate (R04365, EC 2.3.1.117). Catalysed by 2,3,4,5-tetrahydropyridine-2,6-dicarboxylate N-succinyltransferase: dapD (Cul05146_0885), dapD1 (Cul05146_0887).
(6) N-Succinyl-2-L-amino-6-oxoheptanedioate => N-Succinyl-LL-2,6-diaminoheptanedioate. N-Succinyl-LL-2,6-diaminoheptanedioate + 2-Oxoglutarate <=> N-Succinyl-2-L-amino-6-oxoheptanedioate + L-Glutamate (R04475, EC 2.6.1.17). Catalysed by acetylornithine/N-succinyldiaminopimelate aminotransferase: argD (Cul05146_1081); N-succinyldiaminopimelate aminotransferase: Cul05146_0682.
(7) N-Succinyl-LL-2,6-diaminoheptanedioate => LL-2,6-Diaminoheptanedioate. N-Succinyl-LL-2,6-diaminoheptanedioate + H2O <=> Succinate + LL-2,6-Diaminoheptanedioate (R02734, EC 3.5.1.18). Catalysed by succinyl-diaminopimelate desuccinylase: dapE (Cul05146_0888).
(8) LL-2,6-Diaminoheptanedioate <=> meso-2,6-Diaminoheptanedioate (R02735, EC 5.1.1.7). Catalysed by diaminopimelate epimerase: dapF (Cul05146_1386).
(9) meso-2,6-Diaminoheptanedioate => L-Lysine. meso-2,6-Diaminoheptanedioate <=> L-Lysine + CO2 (R00451, EC 4.1.1.20). Catalysed by diaminopimelate decarboxylase: lysA1 (Cul05146_0716), lysA2 (Cul05146_0945).

[Histidine biosynthesis, PRPP => histidine (module M00026, complete in this genome)]
(1) 5-Phospho-alpha-D-ribose 1-diphosphate => 1-(5-Phospho-D-ribosyl)-ATP. 1-(5-Phospho-D-ribosyl)-ATP + Diphosphate <=> ATP + 5-Phospho-alpha-D-ribose 1-diphosphate (R01071, EC 2.4.2.17). Catalysed by ATP phosphoribosyltransferase: hisG (Cul05146_1184).
(2) 1-(5-Phospho-D-ribosyl)-ATP => Phosphoribosyl-AMP. 1-(5-Phospho-D-ribosyl)-ATP + H2O <=> Phosphoribosyl-AMP + Diphosphate (R04035, EC 3.6.1.31). Catalysed by phosphoribosyl-ATP pyrophosphohydrolase: hisE (Cul05146_1185).
(3) Phosphoribosyl-AMP => 5-(5-Phospho-D-ribosylaminoformimino)-1-(5-phosphoribosyl)-imidazole-4-carboxamide. Phosphoribosyl-AMP + H2O <=> 5-(5-Phospho-D-ribosylaminoformimino)-1-(5-phosphoribosyl)-imidazole-4-carboxamide (R04037, EC 3.5.4.19). Catalysed by phosphoribosyl-AMP cyclohydrolase: hisI (Cul05146_1510).
(4) 5-(5-Phospho-D-ribosylaminoformimino)-1-(5-phosphoribosyl)-imidazole-4-carboxamide <=> N-(5'-Phospho-D-1'-ribulosylformimino)-5-amino-1-(5''-phospho-D-ribosyl)-4-imidazolecarboxamide (R04640, EC 5.3.1.16). Catalysed by phosphoribosyl isomerase A: hisA (Cul05146_1513).
(5) N-(5'-Phospho-D-1'-ribulosylformimino)-5-amino-1-(5''-phospho-D-ribosyl)-4-imidazolecarboxamide => D-erythro-1-(Imidazol-4-yl)glycerol 3-phosphate. N-(5'-Phospho-D-1'-ribulosylformimino)-5-amino-1-(5''-phospho-D-ribosyl)-4-imidazolecarboxamide + L-Glutamine <=> D-erythro-1-(Imidazol-4-yl)glycerol 3-phosphate + 1-(5'-Phosphoribosyl)-5-amino-4-imidazolecarboxamide + L-Glutamate (R04558, EC 4.3.2.10). Catalysed by imidazole glycerol-phosphate synthase subunit HisF: hisF (Cul05146_1511); imidazole glycerol-phosphate synthase subunit HisH: hisH (Cul05146_1514).
(6) D-erythro-1-(Imidazol-4-yl)glycerol 3-phosphate => 3-(Imidazol-4-yl)-2-oxopropyl phosphate. D-erythro-1-(Imidazol-4-yl)glycerol 3-phosphate <=> 3-(Imidazol-4-yl)-2-oxopropyl phosphate + H2O (R03457, EC 4.2.1.19). Catalysed by imidazoleglycerol-phosphate dehydratase: hisB (Cul05146_1517).
(7) 3-(Imidazol-4-yl)-2-oxopropyl phosphate => L-Histidinol phosphate. L-Histidinol phosphate + 2-Oxoglutarate <=> 3-(Imidazol-4-yl)-2-oxopropyl phosphate + L-Glutamate (R03243, EC 2.6.1.9). Catalysed by histidinol-phosphate aminotransferase: pat (Cul05146_0172), hisC (Cul05146_1518), cobC (Cul05146_1635).
(8) L-Histidinol phosphate => L-Histidinol. L-Histidinol phosphate + H2O <=> L-Histidinol + Orthophosphate (R03013, EC 3.1.3.15). Catalysed by histidinol-phosphatase: hisN (Cul05146_0662).
(9) L-Histidinol => L-Histidinal. L-Histidinol + NAD+ <=> L-Histidinal + NADH + H+ (R03012, EC 1.1.1.23). Catalysed by histidinol dehydrogenase: hisD (Cul05146_1519).
(10) L-Histidinal => L-Histidine. L-Histidinal + H2O + NAD+ <=> L-Histidine + NADH + H+ (R01163, EC 1.1.1.23). Catalysed by histidinol dehydrogenase: hisD.

[Shikimate pathway, phosphoenolpyruvate + erythrose-4P => chorismate (module M00022, complete in this genome)]
(1) Phosphoenolpyruvate + D-Erythrose 4-phosphate => 2-Dehydro-3-deoxy-D-arabino-heptonate 7-phosphate. Phosphoenolpyruvate + D-Erythrose 4-phosphate + H2O <=> 2-Dehydro-3-deoxy-D-arabino-heptonate 7-phosphate + Orthophosphate (R01826, EC 2.5.1.54). Catalysed by 3-deoxy-7-phosphoheptulonate synthase: aroG (Cul05146_1572).
(2) 2-Dehydro-3-deoxy-D-arabino-heptonate 7-phosphate => 3-Dehydroquinate. 2-Dehydro-3-deoxy-D-arabino-heptonate 7-phosphate <=> 3-Dehydroquinate + Orthophosphate (R03083, EC 4.2.3.4). Catalysed by 3-dehydroquinate synthase: aroB (Cul05146_1280).
(3) 3-Dehydroquinate => 3-Dehydroshikimate. 3-Dehydroquinate <=> 3-Dehydroshikimate + H2O (R03084, EC 4.2.1.10). Catalysed by 3-dehydroquinate dehydratase II: aroQ (Cul05146_1279).
(4) 3-Dehydroshikimate => Shikimate. Shikimate + NADP+ <=> 3-Dehydroshikimate + NADPH + H+ (R02413, EC 1.1.1.25). Catalysed by shikimate dehydrogenase: aroE1 (Cul05146_0910).
(5) Shikimate => Shikimate 3-phosphate. ATP + Shikimate <=> ADP + Shikimate 3-phosphate (R02412, EC 2.7.1.71). Catalysed by shikimate kinase: aroK (Cul05146_1281).
(6) Shikimate 3-phosphate => 5-O-(1-Carboxyvinyl)-3-phosphoshikimate. Phosphoenolpyruvate + Shikimate 3-phosphate <=> Orthophosphate + 5-O-(1-Carboxyvinyl)-3-phosphoshikimate (R03460, EC 2.5.1.19). Catalysed by 3-phosphoshikimate 1-carboxyvinyltransferase: aroA (Cul05146_0622).
(7) 5-O-(1-Carboxyvinyl)-3-phosphoshikimate => Chorismate. 5-O-(1-Carboxyvinyl)-3-phosphoshikimate <=> Chorismate + Orthophosphate (R01714, EC 4.2.3.5). Catalysed by chorismate synthase: aroC (Cul05146_1282).

[Tryptophan biosynthesis, chorismate => tryptophan (module M00023, complete in this genome)]
(1) Chorismate => Anthranilate. Chorismate + Ammonia <=> Anthranilate + Pyruvate + H2O (R00985, EC 4.1.3.27). Catalysed by anthranilate synthase component I: trpE (Cul05146_2306); anthranilate synthase component II: trpG (Cul05146_2307). Alternatively: Chorismate + L-Glutamine <=> Anthranilate + Pyruvate + L-Glutamate (R00986, EC 4.1.3.27). Catalysed by anthranilate synthase component I: trpE; anthranilate synthase component II: trpG.
(2) Anthranilate => N-(5-Phospho-D-ribosyl)anthranilate. N-(5-Phospho-D-ribosyl)anthranilate + Diphosphate <=> Anthranilate + 5-Phospho-alpha-D-ribose 1-diphosphate (R01073, EC 2.4.2.18). Catalysed by anthranilate phosphoribosyltransferase: trpD (Cul05146_2308).
(3) N-(5-Phospho-D-ribosyl)anthranilate <=> 1-(2-Carboxyphenylamino)-1-deoxy-D-ribulose 5-phosphate (R03509, EC 5.3.1.24). Catalysed by indole-3-glycerol phosphate synthase / phosphoribosylanthranilate isomerase: trpC (Cul05146_2309); phosphoribosyl isomerase A: hisA.
(4) 1-(2-Carboxyphenylamino)-1-deoxy-D-ribulose 5-phosphate => Indoleglycerol phosphate. 1-(2-Carboxyphenylamino)-1-deoxy-D-ribulose 5-phosphate <=> Indoleglycerol phosphate + CO2 + H2O (R03508, EC 4.1.1.48). Catalysed by indole-3-glycerol phosphate synthase: trpC2 (Cul05146_1508); indole-3-glycerol phosphate synthase / phosphoribosylanthranilate isomerase: trpC.
(5) Indoleglycerol phosphate => L-Tryptophan. L-Serine + Indoleglycerol phosphate <=> L-Tryptophan + D-Glyceraldehyde 3-phosphate + H2O (R02722, EC 4.2.1.20). Catalysed by tryptophan synthase alpha chain: trpA (Cul05146_2312); tryptophan synthase beta chain: trpB (Cul05146_2311).

[Glycolysis, core module involving three-carbon compounds (module M00002, complete in this genome)]
(1) Glycerone phosphate <=> D-Glyceraldehyde 3-phosphate. D-Glyceraldehyde 3-phosphate <=> Glycerone phosphate (R01015, EC 5.3.1.1). Catalysed by triosephosphate isomerase (TIM): tpiA (Cul05146_1244).
(2) D-Glyceraldehyde 3-phosphate <=> 3-Phospho-D-glyceroyl phosphate. D-Glyceraldehyde 3-phosphate + Orthophosphate + NAD+ <=> 3-Phospho-D-glyceroyl phosphate + NADH + H+ (R01061, EC 1.2.1.12). Catalysed by glyceraldehyde 3-phosphate dehydrogenase (phosphorylating): gap (Cul05146_0795), gapA (Cul05146_1246).
(3) 3-Phospho-D-glyceroyl phosphate <=> 3-Phospho-D-glycerate. ATP + 3-Phospho-D-glycerate <=> ADP + 3-Phospho-D-glyceroyl phosphate (R01512, EC 2.7.2.3). Catalysed by phosphoglycerate kinase: pgk (Cul05146_1245).
(4) 3-Phospho-D-glycerate <=> 2-Phospho-D-glycerate. 2-Phospho-D-glycerate <=> 3-Phospho-D-glycerate (R01518, EC 5.4.2.11). Catalysed by 2,3-bisphosphoglycerate-dependent phosphoglycerate mutase: gpmA (Cul05146_0326).
(5) 2-Phospho-D-glycerate <=> Phosphoenolpyruvate. 2-Phospho-D-glycerate <=> Phosphoenolpyruvate + H2O (R00658, EC 4.2.1.11). Catalysed by enolase 1/2/3: eno (Cul05146_0818).
(6) Phosphoenolpyruvate => Pyruvate. ATP + Pyruvate <=> ADP + Phosphoenolpyruvate (R00200, EC 2.7.1.40). Catalysed by pyruvate kinase: pyk (Cul05146_1506).

[Threonine biosynthesis, aspartate => homoserine => threonine (module M00018, complete in this genome)]
(1) L-Aspartate => 4-Phospho-L-aspartate. Reaction R00480 (lysC), as in step 1 of module M00016.
(2) 4-Phospho-L-aspartate => L-Aspartate 4-semialdehyde. Reaction R02291 (asd), as in step 2 of module M00016.
(3) L-Aspartate 4-semialdehyde => L-Homoserine. L-Homoserine + NAD+ <=> L-Aspartate 4-semialdehyde + NADH + H+ (R01773, EC 1.1.1.3). Catalysed by homoserine dehydrogenase: hom (Cul05146_0947). Alternatively: L-Homoserine + NADP+ <=> L-Aspartate 4-semialdehyde + NADPH + H+ (R01775, EC 1.1.1.3). Catalysed by homoserine dehydrogenase: hom.
(4) L-Homoserine => O-Phospho-L-homoserine. ATP + L-Homoserine <=> ADP + O-Phospho-L-homoserine (R01771, EC 2.7.1.39). Catalysed by homoserine kinase: thrB (Cul05146_0948).
(5) O-Phospho-L-homoserine => L-Threonine. O-Phospho-L-homoserine + H2O <=> L-Threonine + Orthophosphate (R01466, EC 4.2.3.1). Catalysed by threonine synthase: thrC (Cul05146_1619).

[Ornithine biosynthesis, glutamate => ornithine (module M00028, complete in this genome)]
(1) L-Glutamate => N-Acetyl-L-glutamate. Acetyl-CoA + L-Glutamate <=> CoA + N-Acetyl-L-glutamate (R00259, EC 2.3.1.1). Catalysed by glutamate N-acetyltransferase / amino-acid N-acetyltransferase: argJ (Cul05146_1079); N-acetylglutamate synthase: Cul05146_2013.
(2) N-Acetyl-L-glutamate => N-Acetyl-L-glutamate 5-phosphate. ATP + N-Acetyl-L-glutamate <=> ADP + N-Acetyl-L-glutamate 5-phosphate (R02649, EC 2.7.2.8). Catalysed by acetylglutamate kinase: argB (Cul05146_1080).
(3) N-Acetyl-L-glutamate 5-phosphate => N-Acetyl-L-glutamate 5-semialdehyde. N-Acetyl-L-glutamate 5-semialdehyde + Orthophosphate + NADP+ <=> N-Acetyl-L-glutamate 5-phosphate + NADPH + H+ (R03443, EC 1.2.1.38). Catalysed by N-acetyl-gamma-glutamyl-phosphate reductase: argC (Cul05146_1078).
(4) N-Acetyl-L-glutamate 5-semialdehyde => N-Acetylornithine. N-Acetylornithine + 2-Oxoglutarate <=> N-Acetyl-L-glutamate 5-semialdehyde + L-Glutamate (R02283, EC 2.6.1.11). Catalysed by acetylornithine/N-succinyldiaminopimelate aminotransferase: argD.
(5) N-Acetylornithine => L-Ornithine. N-Acetylornithine + L-Glutamate <=> L-Ornithine + N-Acetyl-L-glutamate (R02282, EC 2.3.1.35). Catalysed by glutamate N-acetyltransferase / amino-acid N-acetyltransferase: argJ.

[Pentose phosphate pathway, non-oxidative phase, fructose-6P => ribose-5P (module M00007, complete in this genome)]
(1) D-Fructose 6-phosphate + D-Glyceraldehyde 3-phosphate <=> D-Erythrose 4-phosphate + D-Xylulose 5-phosphate (R01067, EC 2.2.1.1). Catalysed by transketolase: tkt (Cul05146_1237).
(2) D-Erythrose 4-phosphate + D-Fructose 6-phosphate <=> Sedoheptulose 7-phosphate + D-Glyceraldehyde 3-phosphate. Sedoheptulose 7-phosphate + D-Glyceraldehyde 3-phosphate <=> D-Erythrose 4-phosphate + D-Fructose 6-phosphate (R08575, EC 2.2.1.2). Catalysed by transaldolase: tal (Cul05146_1238).
(3) Sedoheptulose 7-phosphate + D-Glyceraldehyde 3-phosphate <=> D-Ribose 5-phosphate + D-Xylulose 5-phosphate (R01641, EC 2.2.1.1). Catalysed by transketolase: tkt.
(4) D-Xylulose 5-phosphate <=> D-Ribulose 5-phosphate. D-Ribulose 5-phosphate <=> D-Xylulose 5-phosphate (R01529, EC 5.1.3.1). Catalysed by ribulose-phosphate 3-epimerase: rpe (Cul05146_1257).
(5) D-Ribulose 5-phosphate <=> D-Ribose 5-phosphate. D-Ribose 5-phosphate <=> D-Ribulose 5-phosphate (R01056, EC 5.3.1.6). Catalysed by ribose 5-phosphate isomerase B: ripB (Cul05146_1767).

[Serine biosynthesis, glycerate-3P => serine (module M00020, complete in this genome)]
(1) 3-Phospho-D-glycerate <=> 3-Phosphonooxypyruvate. 3-Phospho-D-glycerate + NAD+ <=> 3-Phosphonooxypyruvate + NADH + H+ (R01513, EC 1.1.1.95). Catalysed by D-3-phosphoglycerate dehydrogenase / 2-oxoglutarate reductase: serA (Cul05146_1014).
(2) 3-Phosphonooxypyruvate <=> O-Phospho-L-serine. O-Phospho-L-serine + 2-Oxoglutarate <=> 3-Phosphonooxypyruvate + L-Glutamate (R04173, EC 2.6.1.52). Catalysed by phosphoserine aminotransferase: serC (Cul05146_0698).
(3) O-Phospho-L-serine => L-Serine. O-Phospho-L-serine + H2O <=> L-Serine + Orthophosphate (R00582, EC 3.1.3.3). Catalysed by phosphoserine phosphatase: serB2 (Cul05146_1834).

[Citrate cycle, first carbon oxidation, oxaloacetate => 2-oxoglutarate (module M00010, complete in this genome)]
(1) Oxaloacetate + Acetyl-CoA => Citrate. Citrate + CoA <=> Acetyl-CoA + H2O + Oxaloacetate (R00351, EC 2.3.3.1). Catalysed by citrate synthase: gltA (Cul05146_0700).
(2) Citrate => Isocitrate. Citrate <=> cis-Aconitate + H2O (R01325, EC 4.2.1.3). Catalysed by aconitate hydratase: acn (Cul05146_1216). Then: Isocitrate <=> cis-Aconitate + H2O (R01900, EC 4.2.1.3). Catalysed by aconitate hydratase: acn. Alternatively: Citrate <=> Isocitrate (R01324, EC 4.2.1.3). Catalysed by aconitate hydratase: acn.
(3) Isocitrate => 2-Oxoglutarate. Isocitrate + NADP+ <=> Oxalosuccinate + NADPH + H+ (R01899, EC 1.1.1.42). Catalysed by isocitrate dehydrogenase: icd (Cul05146_0542). Then: Oxalosuccinate <=> 2-Oxoglutarate + CO2 (R00268, EC 1.1.1.42). Catalysed by isocitrate dehydrogenase: icd. Alternatively: Isocitrate + NADP+ <=> 2-Oxoglutarate + CO2 + NADPH + H+ (R00267, EC 1.1.1.42). Catalysed by isocitrate dehydrogenase: icd.

[Proline biosynthesis, glutamate => proline (module M00015, complete in this genome)]
(1) L-Glutamate => L-Glutamyl 5-phosphate. ATP + L-Glutamate <=> ADP + L-Glutamyl 5-phosphate (R00239, EC 2.7.2.11). Catalysed by glutamate 5-kinase: proB (Cul05146_1743).
(2) L-Glutamyl 5-phosphate => L-Glutamate 5-semialdehyde. L-Glutamate 5-semialdehyde + Orthophosphate + NADP+ <=> L-Glutamyl 5-phosphate + NADPH + H+ (R03313, EC 1.2.1.41). Catalysed by glutamate-5-semialdehyde dehydrogenase: proA (Cul05146_1739).
(3) L-Glutamate 5-semialdehyde => (S)-1-Pyrroline-5-carboxylate. L-Glutamate 5-semialdehyde <=> (S)-1-Pyrroline-5-carboxylate + H2O (R03314). Non-enzymatic.
(4) (S)-1-Pyrroline-5-carboxylate => L-Proline. L-Proline + NADP+ <=> (S)-1-Pyrroline-5-carboxylate + NADPH + H+ (R01251, EC 1.5.1.2). Catalysed by pyrroline-5-carboxylate reductase: Cul05146_0332.

[Arginine biosynthesis, ornithine => arginine (module M00844, complete in this genome)]
(1) Carbamoyl phosphate + L-Ornithine => L-Citrulline. Carbamoyl phosphate + L-Ornithine <=> Orthophosphate + L-Citrulline (R01398, EC 2.1.3.3). Catalysed by ornithine carbamoyltransferase: argF (Cul05146_1082).
(2) L-Citrulline + L-Aspartate => N-(L-Arginino)succinate. ATP + L-Citrulline + L-Aspartate <=> AMP + Diphosphate + N-(L-Arginino)succinate (R01954, EC 6.3.4.5). Catalysed by argininosuccinate synthase: argG (Cul05146_1084).
(3) N-(L-Arginino)succinate => L-Arginine + Fumarate. N-(L-Arginino)succinate <=> Fumarate + L-Arginine (R01086, EC 4.3.2.1). Catalysed by argininosuccinate lyase: argH (Cul05146_1085).

[Cysteine biosynthesis, serine => cysteine (module M00021, complete in this genome)]
(1) L-Serine => O-Acetyl-L-serine. L-Serine + Acetyl-CoA <=> O-Acetyl-L-serine + CoA (R00586, EC 2.3.1.30). Catalysed by serine O-acetyltransferase: cysE (Cul05146_1876).
(2) O-Acetyl-L-serine + Hydrogen sulfide => L-Cysteine. O-Acetyl-L-serine + Hydrogen sulfide <=> L-Cysteine + Acetate (R00897, EC 2.5.1.47). Catalysed by cysteine synthase: Cul05146_1875.

[Methionine biosynthesis, aspartate => homoserine => methionine (module M00017, partly present)]
(1) L-Aspartate => 4-Phospho-L-aspartate. Reaction R00480 (lysC), as in step 1 of module M00016.
(2) 4-Phospho-L-aspartate => L-Aspartate 4-semialdehyde. Reaction R02291 (asd), as in step 2 of module M00016.
(3) L-Aspartate 4-semialdehyde => L-Homoserine. Reaction R01773 (hom), as in step 3 of module M00018. Alternatively: Reaction R01775 (hom), as in step 3 of module M00018.
(4) L-Homoserine => O-Succinyl-L-homoserine. Succinyl-CoA + L-Homoserine <=> CoA + O-Succinyl-L-homoserine (R01777, EC 2.3.1.46). Catalysed by homoserine O-acetyltransferase/O-succinyltransferase: metX (Cul05146_0534).
(5) O-Succinyl-L-homoserine => L-Cystathionine. Reaction R03260.
(6) From the product of step 3: L-Homoserine => O-Phospho-L-homoserine. Reaction R01771 (thrB), as in step 4 of module M00018.
(7) O-Phospho-L-homoserine => L-Cystathionine. Reaction R13363.
(8) L-Cystathionine => L-Homocysteine. Reaction R01286.
(9) L-Homocysteine => L-Methionine. 5-Methyltetrahydrofolate + L-Homocysteine <=> Tetrahydrofolate + L-Methionine (R00946, EC 2.1.1.13). Catalysed by 5-methyltetrahydrofolate--homocysteine methyltransferase: metH (Cul05146_1187).

[Phenylalanine biosynthesis, chorismate => phenylpyruvate => phenylalanine (module M00024, partly present)]
(1) Chorismate <=> Prephenate (R01715, EC 5.4.99.5). Catalysed by chorismate mutase: csm (Cul05146_0740).
(2) Prephenate => Phenylpyruvate. Prephenate <=> Phenylpyruvate + H2O + CO2 (R01373, EC 4.2.1.51). Catalysed by prephenate dehydratase: pheA (Cul05146_2184).
(3) Phenylpyruvate => L-Phenylalanine. L-Phenylalanine + 2-Oxoglutarate <=> Phenylpyruvate + L-Glutamate (R00694, EC 2.6.1.9). Catalysed by histidinol-phosphate aminotransferase: pat, hisC, cobC.

[Tyrosine biosynthesis, chorismate => HPP => tyrosine (module M00025, partly present)]
(1) Chorismate => Prephenate. Reaction R01715 (csm), as in step 1 of module M00024.
(2) Prephenate => 3-(4-Hydroxyphenyl)pyruvate. Prephenate + NAD+ <=> 3-(4-Hydroxyphenyl)pyruvate + CO2 + NADH + H+ (R01728, EC 1.3.1.12). Catalysed by prephenate dehydrogenase: tyrA (Cul05146_0199).
(3) 3-(4-Hydroxyphenyl)pyruvate => L-Tyrosine. L-Tyrosine + 2-Oxoglutarate <=> 3-(4-Hydroxyphenyl)pyruvate + L-Glutamate (R00734, EC 2.6.1.9). Catalysed by histidinol-phosphate aminotransferase: pat, hisC, cobC.

[Isoleucine biosynthesis, pyruvate => 2-oxobutanoate (module M00535, partly present)]
(1) Pyruvate => (R)-2-Methylmalate. Reaction R07399.
(2) (R)-2-Methylmalate => 2-Methylmaleate. (R)-2-Methylmalate <=> 2-Methylmaleate + H2O (R03896, EC 4.2.1.35). Catalysed by 3-isopropylmalate/(R)-2-methylmalate dehydratase large subunit: leuC (Cul05146_1038); 3-isopropylmalate/(R)-2-methylmalate dehydratase small subunit: leuD (Cul05146_1039).
(3) 2-Methylmaleate => D-erythro-3-Methylmalate. 2-Methylmaleate + H2O <=> D-erythro-3-Methylmalate (R03898, EC 4.2.1.35). Catalysed by 3-isopropylmalate/(R)-2-methylmalate dehydratase large subunit: leuC; 3-isopropylmalate/(R)-2-methylmalate dehydratase small subunit: leuD.
(4) D-erythro-3-Methylmalate => 2-Oxobutanoate. 2-Oxobutanoate + CO2 + NADH + H+ <=> D-erythro-3-Methylmalate + NAD+ (R00994, EC 1.1.1.85). Catalysed by 3-isopropylmalate dehydrogenase: leuB (Cul05146_1015).

[Formaldehyde assimilation, ribulose monophosphate pathway (module M00345, partly present)]
(1) D-Ribulose 5-phosphate + Formaldehyde <=> D-arabino-Hex-3-ulose 6-phosphate. Reaction R05338.
(2) D-arabino-Hex-3-ulose 6-phosphate <=> D-Fructose 6-phosphate. Reaction R05339.
(3) D-Fructose 6-phosphate <=> D-Fructose 1,6-bisphosphate. ATP + D-Fructose 6-phosphate <=> ADP + D-Fructose 1,6-bisphosphate (R00756, EC 2.7.1.11). Catalysed by ATP-dependent phosphofructokinase / diphosphate-dependent phosphofructokinase: pfkA (Cul05146_0996).
(4) D-Fructose 1,6-bisphosphate <=> D-Glyceraldehyde 3-phosphate. D-Fructose 1,6-bisphosphate <=> Glycerone phosphate + D-Glyceraldehyde 3-phosphate (R01068, EC 4.1.2.13). Catalysed by fructose-bisphosphate aldolase, class II: fbaA (Cul05146_2056).

[Further reactions]
- L-Threonine => 2-Oxobutanoate. L-Threonine <=> 2-Oxobutanoate + Ammonia (R00996, EC 4.3.1.19). Catalysed by threonine dehydratase: ilvA (Cul05146_1533).
- L-Methionine => S-Adenosyl-L-methionine. Orthophosphate + Diphosphate + S-Adenosyl-L-methionine <=> ATP + L-Methionine + H2O (R00177, EC 2.5.1.6). Catalysed by S-adenosylmethionine synthetase: metK (Cul05146_1262).
- L-Arogenate => L-Phenylalanine. L-Arogenate <=> L-Phenylalanine + H2O + CO2 (R00691, EC 4.2.1.51). Catalysed by prephenate dehydratase: pheA.
- L-Serine + L-Homocysteine => L-Cystathionine. L-Serine + L-Homocysteine <=> L-Cystathionine + H2O (R01290, EC 4.2.1.22). Catalysed by cystathionine beta-synthase: cbs (Cul05146_0715).
- D-Ribose 5-phosphate => 5-Phospho-alpha-D-ribose 1-diphosphate. ATP + D-Ribose 5-phosphate <=> AMP + 5-Phospho-alpha-D-ribose 1-diphosphate (R01049, EC 2.7.6.1). Catalysed by ribose-phosphate pyrophosphokinase: prs (Cul05146_0807).
- Pyruvate => Oxaloacetate. ATP + Pyruvate + HCO3- <=> ADP + Orthophosphate + Oxaloacetate (R00344, EC 6.4.1.1). Catalysed by pyruvate carboxylase: pyc (Cul05146_0563).
- 3-Methyl-2-oxobutanoic acid => alpha-Isopropylmalate. alpha-Isopropylmalate + CoA <=> Acetyl-CoA + 3-Methyl-2-oxobutanoic acid + H2O (R01213, EC 2.3.3.13). Catalysed by 2-isopropylmalate synthase: leuA (Cul05146_0230).
- alpha-Isopropylmalate => (2R,3S)-3-Isopropylmalate. (2R,3S)-3-Isopropylmalate <=> alpha-Isopropylmalate (R10170, EC 4.2.1.33). Catalysed by 3-isopropylmalate/(R)-2-methylmalate dehydratase large subunit: leuC; 3-isopropylmalate/(R)-2-methylmalate dehydratase small subunit: leuD.
- (2R,3S)-3-Isopropylmalate => 4-Methyl-2-oxopentanoate. (2R,3S)-3-Isopropylmalate + NAD+ <=> 4-Methyl-2-oxopentanoate + CO2 + NADH + H+ (R10052, EC 1.1.1.85). Catalysed by 3-isopropylmalate dehydrogenase: leuB.
- L-Aspartate => L-Asparagine. ATP + L-Aspartate + L-Glutamine + H2O <=> AMP + Diphosphate + L-Asparagine + L-Glutamate (R00578, EC 6.3.5.4). Catalysed by asparagine synthase (glutamine-hydrolysing): asnB (Cul05146_1587).
- L-Glutamate => L-Glutamine. ATP + L-Glutamate + Ammonia <=> ADP + Orthophosphate + L-Glutamine (R00253, EC 6.3.1.2). Catalysed by glutamine synthetase: glnA1 (Cul05146_1610), glnA2 (Cul05146_1625).
- Glycine <=> L-Serine. 5,10-Methylenetetrahydrofolate + Glycine + H2O <=> Tetrahydrofolate + L-Serine (R00945, EC 2.1.2.1). Catalysed by glycine hydroxymethyltransferase: glyA (Cul05146_0834).
- L-Serine => Pyruvate. L-Serine <=> Pyruvate + Ammonia (R00220, EC 4.3.1.17, 4.3.1.19). Catalysed by L-serine dehydratase: sdaA (Cul05146_0446), sdaB (Cul05146_1298); threonine dehydratase: ilvA.
- 2-Oxoglutarate <=> L-Glutamate. L-Alanine + 2-Oxoglutarate <=> Pyruvate + L-Glutamate (R00258, EC 2.6.1.2). Catalysed by alanine-synthesizing transaminase: aspC (Cul05146_2122).
- (S)-1-Pyrroline-5-carboxylate => L-Proline. L-Proline + NAD+ <=> (S)-1-Pyrroline-5-carboxylate + NADH + H+ (R01248, EC 1.5.1.2). Catalysed by pyrroline-5-carboxylate reductase: Cul05146_0332.
- O-Phospho-L-serine => L-Cysteine. O-Phospho-L-serine + Hydrogen sulfide <=> L-Cysteine + Orthophosphate (R07274, EC 2.5.1.47). Catalysed by cysteine synthase: Cul05146_1875.
- L-Histidinol => L-Histidine. L-Histidinol + 2 NAD+ + H2O <=> L-Histidine + 2 NADH + 2 H+ (R01158, EC 1.1.1.23). Catalysed by histidinol dehydrogenase: hisD.
- L-Leucine <=> 4-Methyl-2-oxopentanoate. L-Leucine + 2-Oxoglutarate <=> 4-Methyl-2-oxopentanoate + L-Glutamate (R01090, EC 2.6.1.42). Catalysed by branched-chain amino acid aminotransferase: ilvE.

[Modules complete in this genome]
- Valine/isoleucine biosynthesis, pyruvate => valine / 2-oxobutanoate => isoleucine (M00019)
- Serine biosynthesis, glycerate-3P => serine (M00020)
- Cysteine biosynthesis, serine => cysteine (M00021)
- Shikimate pathway, phosphoenolpyruvate + erythrose-4P => chorismate (M00022)
- Tryptophan biosynthesis, chorismate => tryptophan (M00023)
- Histidine biosynthesis, PRPP => histidine (M00026)
- Ornithine biosynthesis, glutamate => ornithine (M00028)
- Citrate cycle, first carbon oxidation, oxaloacetate => 2-oxoglutarate (M00010)
- Glycolysis, core module involving three-carbon compounds (M00002)
- PRPP biosynthesis, ribose-5P => PRPP (M00005)
- Pentose phosphate pathway, non-oxidative phase, fructose-6P => ribose-5P (M00007)
- Proline biosynthesis, glutamate => proline (M00015)
- Lysine biosynthesis, succinyl-DAP pathway, aspartate => lysine (M00016)
- Threonine biosynthesis, aspartate => homoserine => threonine (M00018)
- Isoleucine biosynthesis, threonine => 2-oxobutanoate => isoleucine (M00570)
- Leucine biosynthesis, 2-oxoisovalerate => 2-oxoisocaproate (M00432)
- Arginine biosynthesis, ornithine => arginine (M00844)
